Valine, leucine and isoleucine biosynthesis in an organism or community that the file does not name
Subsystem of AAA023J06_SEED_model (celawson87/reverseEcology), a genome-scale metabolic model of an organism or community that the file does not name. It holds 9 reactions and 7 genes.
The model file names no subsystems; reactions are grouped by the subsystem or pathway that their identifiers have in BiGG, VMH, KEGG or MetaCyc, so a group may be only a fragment of its pathway.

1. 3-Carboxy-3-hydroxy-4-methylpentanoate 3-methyl-2-oxobutanoate-lyase, EC 4.1.3.12
   3-Methyl-2-oxobutanoate + H2O + Acetyl-CoA -> H+ + 2-Isopropylmalate + CoA  (cytosol_0)
   Genes: kb|g.261661.CDS.430

2. 2-Isopropylmalate hydro-lyase, EC 4.2.1.33
   2-Isopropylmalate <-> 2-Isopropylmaleate + H2O  (cytosol_0)
   Genes: kb|g.261661.CDS.226 or kb|g.261661.CDS.227

3. 3-Isopropylmalate hydro-lyase, EC 4.2.1.33
   3-Isopropylmalate <-> 2-Isopropylmaleate + H2O  (cytosol_0)
   Genes: kb|g.261661.CDS.227 and kb|g.261661.CDS.226

4. 2 3 Dihydroxy 3 methylpentanoate hydro lyase, EC 4.2.1.9
   2,3-Dihydroxy-3-methylvalerate -> 3MOP + H2O  (cytosol_0)
   Genes: kb|g.261661.CDS.272 or kb|g.261661.CDS.253

5. 3-Isopropylmalate:NAD+ oxidoreductase, EC 1.1.1.85
   NAD + 3-Isopropylmalate <-> 2-isopropyl-3-oxosuccinate + H+ + NADH  (cytosol_0)
   Genes: kb|g.261661.CDS.276

6. 2-Oxo-4-methyl-3-carboxypentanoate decarboxylation
   2-isopropyl-3-oxosuccinate + H+ -> CO2 + 4MOP  (cytosol_0)
   Genes: unknown gene

7. 2 3 Dihydroxy 3 methylpentanoate NADP oxidoreductase, EC 1.1.1.86
   NADP + 2,3-Dihydroxy-3-methylvalerate <-> H+ + (R)-3-Hydroxy-3-methyl-2-oxopentanoate + NADPH  (cytosol_0)
   Genes: kb|g.261661.CDS.275

8. (S)-2-Aceto-2-hydroxybutanoate:NADP+ oxidoreductase (isomerizing), EC 5.4.99.3
   2-Aceto-2-hydroxybutanoate <-> (R)-3-Hydroxy-3-methyl-2-oxopentanoate  (cytosol_0)
   Genes: kb|g.261661.CDS.275

9. 2 3 Dihydroxy 3 methylbutanoate NADP oxidoreductase, EC 1.1.1.86
   NADP + 2,3-Dihydroxy-isovalerate <-> H+ + 2-Oxo-3-hydroxyisovalerate + NADPH  (cytosol_0)
   Genes: kb|g.261661.CDS.275